A KEGG organism pathway
Organism: Corynebacterium pseudotuberculosis 3/99-5 (Prokaryotes > Bacteria > Actinomycetota > Corynebacterium)
Derived from the reference map by orthology, which does not show that the pathway is active here.

Reaction sequence 1:
1) 3-Phospho-D-glycerate => 3-Phosphonooxypyruvate. 3-Phospho-D-glycerate + NAD+ <=> 3-Phosphonooxypyruvate + NADH + H+ (R01513, EC 1.1.1.95). Catalysed by D-3-phosphoglycerate dehydrogenase / 2-oxoglutarate reductase: serA (Cp3995_0910).
2) 3-Phosphonooxypyruvate => O-Phospho-L-serine. O-Phospho-L-serine + 2-Oxoglutarate <=> 3-Phosphonooxypyruvate + L-Glutamate (R04173, EC 2.6.1.52). Catalysed by phosphoserine aminotransferase: serC (Cp3995_0613).
3) O-Phospho-L-serine => L-Serine. O-Phospho-L-serine + H2O <=> L-Serine + Orthophosphate (R00582, EC 3.1.3.3). Catalysed by phosphoserine phosphatase: serB (Cp3995_1708).

Reaction sequence 2 (genes listed for only part of it):
1) D-Ribulose 5-phosphate + Formaldehyde => D-arabino-Hex-3-ulose 6-phosphate. Reaction R05338. No gene is listed for this step.
2) D-arabino-Hex-3-ulose 6-phosphate => D-Fructose 6-phosphate. Reaction R05339. No gene is listed for this step.
3) D-Fructose 6-phosphate => D-Fructose 1,6-bisphosphate. ATP + D-Fructose 6-phosphate <=> ADP + D-Fructose 1,6-bisphosphate (R00756, EC 2.7.1.11). Catalysed by ATP-dependent phosphofructokinase / diphosphate-dependent phosphofructokinase: pfkA (Cp3995_0893).
4) D-Fructose 1,6-bisphosphate <=> D-Glyceraldehyde 3-phosphate. D-Fructose 1,6-bisphosphate <=> Glycerone phosphate + D-Glyceraldehyde 3-phosphate (R01068, EC 4.1.2.13). Catalysed by fructose-bisphosphate aldolase, class II: fbaA (Cp3995_1911).

Further reactions:
* Glycine => L-Serine. 5,10-Methylenetetrahydrofolate + Glycine + H2O <=> Tetrahydrofolate + L-Serine (R00945, EC 2.1.2.1). Catalysed by glycine hydroxymethyltransferase: glyA (Cp3995_0740).
* 2-Phospho-D-glycerate <=> Phosphoenolpyruvate. 2-Phospho-D-glycerate <=> Phosphoenolpyruvate + H2O (R00658, EC 4.2.1.11). Catalysed by enolase 1/2/3: eno (Cp3995_0725).
* Phosphoenolpyruvate => Oxaloacetate. Orthophosphate + Oxaloacetate <=> H2O + Phosphoenolpyruvate + CO2 (R00345, EC 4.1.1.31). Catalysed by phosphoenolpyruvate carboxylase: ppc (Cp3995_1128).
* Oxaloacetate => (S)-Malate. (S)-Malate + NAD+ <=> Oxaloacetate + NADH + H+ (R00342, EC 1.1.1.37). Catalysed by malate dehydrogenase: mdh (Cp3995_1635).
* Acetate <=> Acetyl phosphate. ATP + Acetate <=> ADP + Acetyl phosphate (R00315, EC 2.7.2.1). Catalysed by acetate kinase: ackA (Cp3995_1883).
* Acetyl phosphate <=> Acetyl-CoA. Acetyl-CoA + Orthophosphate <=> CoA + Acetyl phosphate (R00230, EC 2.3.1.8). Catalysed by phosphate acetyltransferase: eutD (Cp3995_1884).
* (2R)-3-Sulfolactate => 3-Sulfopyruvate. (2R)-3-Sulfolactate + NAD+ <=> 3-Sulfopyruvate + NADH + H+ (R07136, EC 1.1.1.37). Catalysed by malate dehydrogenase: mdh.
* D-Fructose 1,6-bisphosphate => D-Fructose 6-phosphate. D-Fructose 1,6-bisphosphate + H2O <=> D-Fructose 6-phosphate + Orthophosphate (R00762, EC 3.1.3.11). Catalysed by fructose-1,6-bisphosphatase II: glpX (Cp3995_0750).
* L-Serine => 5,10-Methylenetetrahydromethanopterin. L-Serine + 5,6,7,8-Tetrahydromethanopterin <=> 5,10-Methylenetetrahydromethanopterin + Glycine + H2O (R09099, EC 2.1.2.1). Catalysed by glycine hydroxymethyltransferase: glyA.
* 2-Phospho-D-glycerate <=> 3-Phospho-D-glycerate (R01518, EC 5.4.2.11). Catalysed by 2,3-bisphosphoglycerate-dependent phosphoglycerate mutase: gpmA (Cp3995_0260).

The pathway described above: Methane metabolism - Corynebacterium pseudotuberculosis 3/99-5
KEGG pathway cpl00680
Class: Metabolism > Energy metabolism

Modules complete in this genome:
* Serine biosynthesis, glycerate-3P => serine (M00020)
